Organism: Mus musculus
Category: Metabolic
Propagated by homology from PW038399

Description
A triglyceride (TG, triacylglycerol, TAG, or triacylglyceride) is an ester derived from glycerol and three fatty acids. Triglycerides are the main constituents of body fat in humans and other animals, as well as vegetable fat. They are also present in the blood to enable the bidirectional transference of adipose fat and blood glucose from the liver, and are a major component of human skin oils. (Wikipedia) De novo biosynthesis of triglycerides is also known as the phosphatidic acid pathway, and it is mainly associated with the liver and adipose tissue. All membrane-localized enzymes are coloured dark green in the image. First, dihydroxyacetone phosphate (or glycerone phosphate) from glycolysis is used by the cytosolic enzyme glycerol-3-phosphate dehydrogenase [NAD(+)] to synthesize sn-glycerol 3-phosphate. Second, the mitochondrial outer membrane enzyme glycerol-3-phosphate acyltransferase esterifies an acyl-group to the sn-1 position of sn-glycerol 3-phosphate to form 1-acyl-sn-glycerol 3-phosphate (lysophosphatidic acid or LPA). The next three steps are localized to the endoplasmic reticulum membrane. The enzyme 1-acyl-sn-glycerol-3-phosphate acyltransferase converts LPA into phosphatidic acid (1,2-diacyl-sn-glycerol 3-phosphate) by esterifying an acyl-group to the sn-2 position of the glycerol backbone. Next, magnesium-dependent phosphatidate phosphatase catalyzes the conversion of phosphatidic acid into diacylglycerol. Last, the enzyme diacylglycerol O-acyltransferase synthesizes triacylglycerol from diacylglycerol and a fatty acyl-CoA.

Reactions among these elements
1. Dihydroxyacetone phosphate + NADH => Glycerol 3-phosphate + NAD; catalysed by Glycerol-3-phosphate dehydrogenase [NAD(+)], cytoplasmic (Gpd1)
2. Octanoyl-CoA + Glycerol 3-phosphate => Coenzyme A + LysoPA(8:0/0:0); catalysed by Glycerol-3-phosphate acyltransferase (Gpam)
3. LysoPA(8:0/0:0) + Anteisopentacosanoyl-CoA => Coenzyme A + PA(8:0/a-25:0); catalysed by 1-Acyl-sn-glycerol-3-phosphate acyltransferase (Agpat2)
4. PA(8:0/a-25:0) + Water => DG(8:0/a-25:0/0:0) + Phosphate; catalysed by Phosphatidate phosphatase (Lpin1)
5. DG(8:0/a-25:0/0:0) + Nonadecanoyl-CoA => TG(8:0/a-25:0/19:0) + Coenzyme A; catalysed by Diacylglycerol O-acyltransferase

Proteins
Glycerol-3-phosphate dehydrogenase [NAD(+)], cytoplasmic (Gpd1, P13707)

Metabolites
Anteisopentacosanoyl-CoA; Coenzyme A; DG(8:0/a-25:0/0:0); Dihydroxyacetone phosphate; Glycerol 3-phosphate; Hydrogen Ion; LysoPA(8:0/0:0); NAD; NADH; Nonadecanoyl-CoA; Octanoyl-CoA; PA(8:0/a-25:0); Phosphate; TG(8:0/a-25:0/19:0); Water

Pathway: De Novo Triacylglycerol Biosynthesis TG(8:0/a-25:0/19:0) (PW147545)